One subsystem of AGORA2 Bacillus wiedmannii BAG2X1 2, a genome-scale metabolic model of Bacillus wiedmannii BAG2X1 2, version 2.01: 11 reactions and 11 genes.

- N6-(1,2-Dicarboxyethyl)-AMP <-> AMP + Fumarate in the cytosol. adenylsuccinate lyase (EC 4.3.2.2), encoded by Bacillus_wiedmannii_BAG2X1_2__.RAST.CDS.5582.
- (S)-2-[5-Amino-1-(5-phospho-D-ribosyl)imidazole-4-carboxamido]succinate <-> 5-Amino-1-(5-Phospho-D-ribosyl)imidazole-4-carboxamide + Fumarate in the cytosol. adenylosuccinate lyase (EC 4.3.2.2), encoded by Bacillus_wiedmannii_BAG2X1_2__.RAST.CDS.5582.
- 10-Formyltetrahydrofolate + 5-Amino-1-(5-Phospho-D-ribosyl)imidazole-4-carboxamide <-> 5-Formamido-1-(5-phospho-D-ribosyl)imidazole-4-carboxamide + 5,6,7,8-Tetrahydrofolate in the cytosol. Phosphoribosylaminoimidazolecarboxamide Formyltransferase (EC 2.1.2.3), encoded by 1053180.3.5503_12.peg.
- Water + IMP <-> 5-Formamido-1-(5-phospho-D-ribosyl)imidazole-4-carboxamide in the cytosol. IMP Cyclohydrolase (EC 2.1.2.3, 3.5.4.10), encoded by 1053180.3.5503_12.peg.
- L-glutamine + Water + 5-Phospho-alpha-D-ribose 1-diphosphate -> L-glutamate + Diphosphate + 5-Phospho-beta-D-ribosylamine in the cytosol. Glutamine Phosphoribosyldiphosphate Amidotransferase (EC 2.4.2.14), encoded by 1053180.3.5506.peg.
- ATP + Glycine + 5-Phospho-beta-D-ribosylamine -> ADP + N1-(5-Phospho-D-ribosyl)glycinamide + proton + hydrogenphosphate in the cytosol. phosphoribosylglycinamide synthetase (EC 6.3.4.13), encoded by 1053180.3.5502.peg.
- 10-Formyltetrahydrofolate + N1-(5-Phospho-D-ribosyl)glycinamide -> N2-Formyl-N1-(5-phospho-D-ribosyl)glycinamide + proton + 5,6,7,8-Tetrahydrofolate in the cytosol. phosphoribosylglycinamide formyltransferase, irreversible (EC 2.1.2.2), encoded by 1053180.3.5504_3.peg.
- ATP + N2-Formyl-N1-(5-phospho-D-ribosyl)glycinamide + L-glutamine + Water -> ADP + 2-(Formamido)-N1-(5-phospho-D-ribosyl)acetamidine + L-glutamate + proton + hydrogenphosphate in the cytosol. Phosphoribosylformylglycinamidine Synthase (EC 6.3.5.3), encoded by 1053180.3.5507_5.peg or 1053180.3.5508_6.peg or 1053180.3.5509_7.peg.
- ATP + 2-(Formamido)-N1-(5-phospho-D-ribosyl)acetamidine -> ADP + 5-amino-1-(5-phospho-D-ribosyl)imidazole + 2 proton + hydrogenphosphate in the cytosol. phosphoribosylaminoimidazole synthase (EC 6.3.3.1), encoded by 1053180.3.5505_8.peg.
- 5-amino-1-(5-phospho-D-ribosyl)imidazole + ATP + Bicarbonate -> 5-amino-1-(5-phospho-D-ribosyl)imidazole-4-carboxylate + ADP + proton + hydrogenphosphate in the cytosol. Phosphoribosylaminoimidazole carboxylase (EC 4.1.1.21), encoded by 1053180.3.5512_9.peg.
- 5-amino-1-(5-phospho-D-ribosyl)imidazole-4-carboxylate + L-aspartate + ATP -> (S)-2-[5-Amino-1-(5-phospho-D-ribosyl)imidazole-4-carboxamido]succinate + ADP + proton + hydrogenphosphate in the cytosol. phosphoribosylaminoimidazolesuccinocarboxamide synthase (EC 6.3.2.6), encoded by 1053180.3.5510_10.peg.

Subsystem: Purine synthesis